Pathway: Biosynthesis of amino acids - Promethearchaeum syntrophicum
KEGG pathway psyt01230
Organism: Promethearchaeum syntrophicum (Prokaryotes > Archaea > Promethearchaeota > Promethearchaeum)
The steps and any description are KEGG's general ones. This genome's genes are matched to them by orthology.
Class: Pathway map

This map presents a modular architecture of the biosynthesis pathways of twenty amino acids, which may be viewed as consisting of the core part and its extensions. The core part is the KEGG module for conversion of three-carbon compounds from glyceraldehyde-3P to pyruvate, together with the pathways around serine and glycine. This KEGG module is the most conserved one in the KEGG MODULE database and is found in almost all the completely sequenced genomes. The extensions are the pathways containing the reaction modules RM001, RM033, RM032, and RM002 for biosynthesis of branched-chain amino acids (left) and basic amino acids (bottom), and the pathways for biosynthesis of histidine and aromatic amino acids (top right). It is interesting to note that the so-called essential amino acids that cannot be synthesized in human and other organisms generally appear in these extensions. Furthermore, the bottom extension of basic amino acids appears to be most divergent containing multiple pathways for lysine biosynthesis and multiple gene sets for arginine biosynthesis.

Shikimate pathway, phosphoenolpyruvate + erythrose-4P => chorismate (module M00022, complete in this genome):
1. Phosphoenolpyruvate + D-Erythrose 4-phosphate => 2-Dehydro-3-deoxy-D-arabino-heptonate 7-phosphate. Phosphoenolpyruvate + D-Erythrose 4-phosphate + H2O <=> 2-Dehydro-3-deoxy-D-arabino-heptonate 7-phosphate + Orthophosphate (R01826, EC 2.5.1.54). Catalysed by 3-deoxy-7-phosphoheptulonate synthase: DSAG12_02225.
2. 2-Dehydro-3-deoxy-D-arabino-heptonate 7-phosphate => 3-Dehydroquinate. 2-Dehydro-3-deoxy-D-arabino-heptonate 7-phosphate <=> 3-Dehydroquinate + Orthophosphate (R03083, EC 4.2.3.4). Catalysed by 3-dehydroquinate synthase: aroB (DSAG12_02226).
3. 3-Dehydroquinate => 3-Dehydroshikimate. 3-Dehydroquinate <=> 3-Dehydroshikimate + H2O (R03084, EC 4.2.1.10). Catalysed by 3-dehydroquinate dehydratase I: aroD (DSAG12_01263).
4. 3-Dehydroshikimate => Shikimate. Shikimate + NADP+ <=> 3-Dehydroshikimate + NADPH + H+ (R02413, EC 1.1.1.25). Catalysed by shikimate dehydrogenase: aroE (DSAG12_01264).
5. Shikimate => Shikimate 3-phosphate. ATP + Shikimate <=> ADP + Shikimate 3-phosphate (R02412, EC 2.7.1.71). Catalysed by shikimate kinase: DSAG12_00721.
6. Shikimate 3-phosphate => 5-O-(1-Carboxyvinyl)-3-phosphoshikimate. Phosphoenolpyruvate + Shikimate 3-phosphate <=> Orthophosphate + 5-O-(1-Carboxyvinyl)-3-phosphoshikimate (R03460, EC 2.5.1.19). Catalysed by 3-phosphoshikimate 1-carboxyvinyltransferase: aroA (DSAG12_01605).
7. 5-O-(1-Carboxyvinyl)-3-phosphoshikimate => Chorismate. 5-O-(1-Carboxyvinyl)-3-phosphoshikimate <=> Chorismate + Orthophosphate (R01714, EC 4.2.3.5). Catalysed by chorismate synthase: aroC (DSAG12_03512).

Glycolysis, core module involving three-carbon compounds (module M00002, complete in this genome):
1. Glycerone phosphate <=> D-Glyceraldehyde 3-phosphate. D-Glyceraldehyde 3-phosphate <=> Glycerone phosphate (R01015, EC 5.3.1.1). Catalysed by triosephosphate isomerase (TIM): tpiA (DSAG12_02076).
2. D-Glyceraldehyde 3-phosphate <=> 3-Phospho-D-glyceroyl phosphate. D-Glyceraldehyde 3-phosphate + Orthophosphate + NAD+ <=> 3-Phospho-D-glyceroyl phosphate + NADH + H+ (R01061, EC 1.2.1.12). Catalysed by glyceraldehyde 3-phosphate dehydrogenase (phosphorylating): gap (DSAG12_01916).
3. 3-Phospho-D-glyceroyl phosphate <=> 3-Phospho-D-glycerate. ATP + 3-Phospho-D-glycerate <=> ADP + 3-Phospho-D-glyceroyl phosphate (R01512, EC 2.7.2.3). Catalysed by phosphoglycerate kinase: pgk (DSAG12_01921).
4. 3-Phospho-D-glycerate <=> 2-Phospho-D-glycerate. 2-Phospho-D-glycerate <=> 3-Phospho-D-glycerate (R01518, EC 5.4.2.11). Catalysed by 2,3-bisphosphoglycerate-dependent phosphoglycerate mutase: DSAG12_02923, DSAG12_02924, DSAG12_02925, gpmB (DSAG12_03736).
5. 2-Phospho-D-glycerate <=> Phosphoenolpyruvate. 2-Phospho-D-glycerate <=> Phosphoenolpyruvate + H2O (R00658, EC 4.2.1.11). Catalysed by enolase 1/2/3: eno (DSAG12_00075).
6. Phosphoenolpyruvate => Pyruvate. ATP + Pyruvate <=> ADP + Phosphoenolpyruvate (R00200, EC 2.7.1.40). Catalysed by pyruvate kinase: pyk (DSAG12_02107).

Cysteine biosynthesis, serine => cysteine (module M00021, complete in this genome):
1. L-Serine => O-Acetyl-L-serine. L-Serine + Acetyl-CoA <=> O-Acetyl-L-serine + CoA (R00586, EC 2.3.1.30). Catalysed by serine O-acetyltransferase: cysE (DSAG12_02057).
2. O-Acetyl-L-serine + Hydrogen sulfide => L-Cysteine. O-Acetyl-L-serine + Hydrogen sulfide <=> L-Cysteine + Acetate (R00897, EC 2.5.1.47). Catalysed by cysteine synthase: thrC_1 (DSAG12_02056), DSAG12_02823.

Valine/isoleucine biosynthesis, pyruvate => valine / 2-oxobutanoate => isoleucine (module M00019, partly present):
1. Pyruvate => (S)-2-Acetolactate. (S)-2-Acetolactate + CO2 <=> 2 Pyruvate (R00226, EC 2.2.1.6). Catalysed by acetolactate synthase I/II/III large subunit: DSAG12_01087, DSAG12_02017.
2. (S)-2-Acetolactate => 3-Hydroxy-3-methyl-2-oxobutanoic acid. Reaction R05071. No gene is listed for this step.
3. 3-Hydroxy-3-methyl-2-oxobutanoic acid => (R)-2,3-Dihydroxy-3-methylbutanoate. Reaction R04440. No gene is listed for this step.
4. (R)-2,3-Dihydroxy-3-methylbutanoate => 3-Methyl-2-oxobutanoic acid. (R)-2,3-Dihydroxy-3-methylbutanoate <=> 3-Methyl-2-oxobutanoic acid + H2O (R04441, EC 4.2.1.9). Catalysed by dihydroxy-acid dehydratase: ilvD (DSAG12_02019).
5. 3-Methyl-2-oxobutanoic acid <=> L-Valine. L-Valine + 2-Oxoglutarate <=> 3-Methyl-2-oxobutanoic acid + L-Glutamate (R01214, EC 2.6.1.42). Catalysed by branched-chain amino acid aminotransferase: DSAG12_03671, DSAG12_03672.
6. New starting compound: 2-Oxobutanoate => (S)-2-Aceto-2-hydroxybutanoate. Pyruvate + 2-Oxobutanoate <=> (S)-2-Aceto-2-hydroxybutanoate + CO2 (R08648, EC 2.2.1.6). Catalysed by acetolactate synthase I/II/III large subunit: DSAG12_01087, DSAG12_02017.
7. (S)-2-Aceto-2-hydroxybutanoate => (R)-3-Hydroxy-3-methyl-2-oxopentanoate. Reaction R05069. No gene is listed for this step.
8. (R)-3-Hydroxy-3-methyl-2-oxopentanoate => (R)-2,3-Dihydroxy-3-methylpentanoate. Reaction R05068. No gene is listed for this step.
9. (R)-2,3-Dihydroxy-3-methylpentanoate => (S)-3-Methyl-2-oxopentanoic acid. (R)-2,3-Dihydroxy-3-methylpentanoate <=> (S)-3-Methyl-2-oxopentanoic acid + H2O (R05070, EC 4.2.1.9). Catalysed by dihydroxy-acid dehydratase: ilvD.
10. (S)-3-Methyl-2-oxopentanoic acid <=> L-Isoleucine. L-Isoleucine + 2-Oxoglutarate <=> (S)-3-Methyl-2-oxopentanoic acid + L-Glutamate (R02199, EC 2.6.1.42). Catalysed by branched-chain amino acid aminotransferase: DSAG12_03671, DSAG12_03672.

Formaldehyde assimilation, ribulose monophosphate pathway (module M00345, partly present):
1. D-Ribulose 5-phosphate + Formaldehyde <=> D-arabino-Hex-3-ulose 6-phosphate (R05338, EC 4.1.2.43). Catalysed by bifunctional enzyme Fae/Hps: faeB-hpsB (DSAG12_03237).
2. D-arabino-Hex-3-ulose 6-phosphate <=> D-Fructose 6-phosphate. Reaction R05339. No gene is listed for this step.
3. D-Fructose 6-phosphate <=> D-Fructose 1,6-bisphosphate. ATP + D-Fructose 6-phosphate <=> ADP + D-Fructose 1,6-bisphosphate (R00756, EC 2.7.1.11). Catalysed by ATP-dependent phosphofructokinase / diphosphate-dependent phosphofructokinase: DSAG12_00460.
4. D-Fructose 1,6-bisphosphate <=> D-Glyceraldehyde 3-phosphate. D-Fructose 1,6-bisphosphate <=> Glycerone phosphate + D-Glyceraldehyde 3-phosphate (R01068, EC 4.1.2.13). Catalysed by fructose-bisphosphate aldolase, class II: DSAG12_02942.

Isoleucine biosynthesis, pyruvate => 2-oxobutanoate (module M00535, partly present):
1. Pyruvate => (R)-2-Methylmalate. Reaction R07399. No gene is listed for this step.
2. (R)-2-Methylmalate => 2-Methylmaleate. (R)-2-Methylmalate <=> 2-Methylmaleate + H2O (R03896, EC 4.2.1.35). Catalysed by 3-isopropylmalate/(R)-2-methylmalate dehydratase large subunit: leuC (DSAG12_03668); 3-isopropylmalate/(R)-2-methylmalate dehydratase small subunit: leuD (DSAG12_03667).
3. 2-Methylmaleate => D-erythro-3-Methylmalate. 2-Methylmaleate + H2O <=> D-erythro-3-Methylmalate (R03898, EC 4.2.1.35). Catalysed by 3-isopropylmalate/(R)-2-methylmalate dehydratase large subunit: leuC; 3-isopropylmalate/(R)-2-methylmalate dehydratase small subunit: leuD.
4. D-erythro-3-Methylmalate => 2-Oxobutanoate. 2-Oxobutanoate + CO2 + NADH + H+ <=> D-erythro-3-Methylmalate + NAD+ (R00994, EC 1.1.1.85). Catalysed by 3-isopropylmalate dehydrogenase: leuB (DSAG12_01157).

Citrate cycle, first carbon oxidation, oxaloacetate => 2-oxoglutarate (module M00010, partly present):
1. Oxaloacetate + Acetyl-CoA => Citrate. Reaction R00351. No gene is listed for this step.
2. Citrate => Isocitrate. Citrate <=> cis-Aconitate + H2O (R01325, EC 4.2.1.3). Catalysed by aconitate hydratase: hacA (DSAG12_02468). Then: Isocitrate <=> cis-Aconitate + H2O (R01900, EC 4.2.1.3). Catalysed by aconitate hydratase: hacA. Alternatively: Citrate <=> Isocitrate (R01324, EC 4.2.1.3). Catalysed by aconitate hydratase: hacA.
3. Isocitrate => 2-Oxoglutarate. Isocitrate + NADP+ <=> Oxalosuccinate + NADPH + H+ (R01899, EC 1.1.1.42). Catalysed by isocitrate dehydrogenase: DSAG12_02465. Then: Oxalosuccinate <=> 2-Oxoglutarate + CO2 (R00268, EC 1.1.1.42). Catalysed by isocitrate dehydrogenase: DSAG12_02465. Alternatively: Isocitrate + NADP+ <=> 2-Oxoglutarate + CO2 + NADPH + H+ (R00267, EC 1.1.1.42). Catalysed by isocitrate dehydrogenase: DSAG12_02465.

Further reactions:
meso-2,6-Diaminoheptanedioate => L-Lysine. meso-2,6-Diaminoheptanedioate <=> L-Lysine + CO2 (R00451, EC 4.1.1.20). Catalysed by diaminopimelate decarboxylase: lysA (DSAG12_00647).
N-Succinyl-LL-2,6-diaminoheptanedioate => LL-2,6-Diaminoheptanedioate. N-Succinyl-LL-2,6-diaminoheptanedioate + H2O <=> Succinate + LL-2,6-Diaminoheptanedioate (R02734, EC 3.5.1.18). Catalysed by succinyl-diaminopimelate desuccinylase: DSAG12_02473.
L-Aspartate 4-semialdehyde => L-Homoserine. L-Homoserine + NAD+ <=> L-Aspartate 4-semialdehyde + NADH + H+ (R01773, EC 1.1.1.3). Catalysed by homoserine dehydrogenase: DSAG12_01410.
L-Aspartate 4-semialdehyde => L-Homoserine. L-Homoserine + NADP+ <=> L-Aspartate 4-semialdehyde + NADPH + H+ (R01775, EC 1.1.1.3). Catalysed by homoserine dehydrogenase: DSAG12_01410.
L-Cystathionine => L-Homocysteine. L-Cystathionine + H2O <=> L-Homocysteine + Ammonia + Pyruvate (R01286, EC 4.4.1.13). Catalysed by cysteine-S-conjugate beta-lyase: aspC_3 (DSAG12_01427).
L-Homocysteine => L-Methionine. 5-Methyltetrahydrofolate + L-Homocysteine <=> Tetrahydrofolate + L-Methionine (R00946, EC 2.1.1.13). Catalysed by 5-methyltetrahydrofolate--homocysteine methyltransferase: mtbC_1 (DSAG12_00466).
L-Glutamate => N-Acetyl-L-glutamate. Acetyl-CoA + L-Glutamate <=> CoA + N-Acetyl-L-glutamate (R00259, EC 2.3.1.1). Catalysed by N-acetylglutamate synthase: DSAG12_03930.
2,3,4,5-Tetrahydrodipicolinate => LL-2,6-Diaminoheptanedioate. LL-2,6-Diaminoheptanedioate + 2-Oxoglutarate <=> 2,3,4,5-Tetrahydrodipicolinate + L-Glutamate + H2O (R07613, EC 2.6.1.83). Catalysed by LL-diaminopimelate aminotransferase: dapL (DSAG12_03432).
L-Methionine => S-Adenosyl-L-methionine. Orthophosphate + Diphosphate + S-Adenosyl-L-methionine <=> ATP + L-Methionine + H2O (R00177, EC 2.5.1.6). Catalysed by S-adenosylmethionine synthetase: mat (DSAG12_00532).
Chorismate => Anthranilate. Chorismate + Ammonia <=> Anthranilate + Pyruvate + H2O (R00985, EC 4.1.3.27). Catalysed by anthranilate synthase component II: guaAA_1 (DSAG12_00318).
Chorismate => Anthranilate. Chorismate + L-Glutamine <=> Anthranilate + Pyruvate + L-Glutamate (R00986, EC 4.1.3.27). Catalysed by anthranilate synthase component II: guaAA_1.
Indoleglycerol phosphate => L-Tryptophan. L-Serine + Indoleglycerol phosphate <=> L-Tryptophan + D-Glyceraldehyde 3-phosphate + H2O (R02722, EC 4.2.1.20). Catalysed by tryptophan synthase beta chain: trpB1 (DSAG12_03046).
Carbamoyl phosphate + L-Ornithine => L-Citrulline. Carbamoyl phosphate + L-Ornithine <=> Orthophosphate + L-Citrulline (R01398, EC 2.1.3.3). Catalysed by ornithine carbamoyltransferase: argF (DSAG12_02328).
D-Xylulose 5-phosphate <=> D-Ribulose 5-phosphate. D-Ribulose 5-phosphate <=> D-Xylulose 5-phosphate (R01529, EC 5.1.3.1). Catalysed by ribulose-phosphate 3-epimerase: rpe (DSAG12_01822).
D-Ribulose 5-phosphate <=> D-Ribose 5-phosphate. D-Ribose 5-phosphate <=> D-Ribulose 5-phosphate (R01056, EC 5.3.1.6). Catalysed by ribose 5-phosphate isomerase A: rpiA (DSAG12_01314).
O-Phospho-L-homoserine => L-Threonine. O-Phospho-L-homoserine + H2O <=> L-Threonine + Orthophosphate (R01466, EC 4.2.3.1). Catalysed by threonine synthase: thrC_2 (DSAG12_02081).
3-Phospho-D-glycerate <=> 3-Phosphonooxypyruvate. 3-Phospho-D-glycerate + NAD+ <=> 3-Phosphonooxypyruvate + NADH + H+ (R01513, EC 1.1.1.95). Catalysed by D-3-phosphoglycerate dehydrogenase / 2-oxoglutarate reductase: gyaR_1 (DSAG12_00159).
Chorismate <=> Prephenate (R01715, EC 5.4.99.5). Catalysed by chorismate mutase: DSAG12_03687.
Phenylpyruvate => L-Phenylalanine. L-Phenylalanine + 2-Oxoglutarate <=> Phenylpyruvate + L-Glutamate (R00694, EC 2.6.1.1). Catalysed by aspartate aminotransferase: aspC_2 (DSAG12_01408), DSAG12_02908.
3-(4-Hydroxyphenyl)pyruvate => L-Tyrosine. L-Tyrosine + 2-Oxoglutarate <=> 3-(4-Hydroxyphenyl)pyruvate + L-Glutamate (R00734, EC 2.6.1.1). Catalysed by aspartate aminotransferase: aspC_2, DSAG12_02908.
D-Ribose 5-phosphate => 5-Phospho-alpha-D-ribose 1-diphosphate. ATP + D-Ribose 5-phosphate <=> AMP + 5-Phospho-alpha-D-ribose 1-diphosphate (R01049, EC 2.7.6.1). Catalysed by ribose-phosphate pyrophosphokinase: prs (DSAG12_01816).
L-Histidinol phosphate => L-Histidinol. L-Histidinol phosphate + H2O <=> L-Histidinol + Orthophosphate (R03013, EC 3.1.3.15). Catalysed by histidinol-phosphatase (PHP family): DSAG12_01337, DSAG12_01477.
alpha-Isopropylmalate => (2R,3S)-3-Isopropylmalate. (2R,3S)-3-Isopropylmalate <=> alpha-Isopropylmalate (R10170, EC 4.2.1.33). Catalysed by 3-isopropylmalate/(R)-2-methylmalate dehydratase large subunit: leuC; 3-isopropylmalate/(R)-2-methylmalate dehydratase small subunit: leuD.
(2R,3S)-3-Isopropylmalate => 4-Methyl-2-oxopentanoate. (2R,3S)-3-Isopropylmalate + NAD+ <=> 4-Methyl-2-oxopentanoate + CO2 + NADH + H+ (R10052, EC 1.1.1.85). Catalysed by 3-isopropylmalate dehydrogenase: leuB.
L-Aspartate <=> Oxaloacetate. L-Aspartate + 2-Oxoglutarate <=> Oxaloacetate + L-Glutamate (R00355, EC 2.6.1.1). Catalysed by aspartate aminotransferase: aspC_2, DSAG12_02908.
L-Glutamate => L-Glutamine. ATP + L-Glutamate + Ammonia <=> ADP + Orthophosphate + L-Glutamine (R00253, EC 6.3.1.2). Catalysed by glutamine synthetase: glnA_1 (DSAG12_03495), glnA_2 (DSAG12_03740).
L-Threonine <=> Glycine. L-Threonine <=> Glycine + Acetaldehyde (R00751, EC 4.1.2.48). Catalysed by threonine aldolase: DSAG12_01047.
Glycine <=> L-Serine. 5,10-Methylenetetrahydrofolate + Glycine + H2O <=> Tetrahydrofolate + L-Serine (R00945, EC 2.1.2.1). Catalysed by glycine hydroxymethyltransferase: glyA_1 (DSAG12_01588).
L-Serine => Pyruvate. L-Serine <=> Pyruvate + Ammonia (R00220, EC 4.3.1.17). Catalysed by L-serine dehydratase: DSAG12_00566, DSAG12_00567, DSAG12_02593.
O-Phospho-L-serine => L-Cysteine. O-Phospho-L-serine + Hydrogen sulfide <=> L-Cysteine + Orthophosphate (R07274, EC 2.5.1.47). Catalysed by cysteine synthase: thrC_1, DSAG12_02823.
L-Leucine <=> 4-Methyl-2-oxopentanoate. L-Leucine + 2-Oxoglutarate <=> 4-Methyl-2-oxopentanoate + L-Glutamate (R01090, EC 2.6.1.42). Catalysed by branched-chain amino acid aminotransferase: DSAG12_03671, DSAG12_03672.

Modules complete in this genome:
Cysteine biosynthesis, serine => cysteine (M00021)
Shikimate pathway, phosphoenolpyruvate + erythrose-4P => chorismate (M00022)
Glycolysis, core module involving three-carbon compounds (M00002)
PRPP biosynthesis, ribose-5P => PRPP (M00005)
